Glycine, serine and threonine metabolism in an organism or community that the file does not name
Subsystem of modelGb1_bin43 (Angione-Lab/XTREAM-WP2-metabolic-modelling), a genome-scale metabolic model of an organism or community that the file does not name. It holds 5 reactions and 3 genes.
The model file names no subsystems; reactions are grouped by the subsystem or pathway that their identifiers have in BiGG, VMH, KEGG or MetaCyc, so a group may be only a fragment of its pathway.

reaction | equation | compartment | EC | gene rule | PMID
BEF | Betaine aldehyde + Flavin adenine dinucleotide oxidized + H2O → Flavin adenine dinucleotide reduced + Glycine betaine + H+ | cytosol | - | NODE_23715_length_3812_cov_20_640405 | -
L-cysteine | Hydrogen sulfide + L-Serine ⇌ L-Cysteine + H2O | cytosol | 4.2.1.22, 4.4.1.1 | - | -
DABAAT | L-2,4-Diaminobutanoate + 2-Oxoglutarate + H+ → L-Aspartate 4-semialdehyde + L-Glutamate | cytosol | 2.6.1.76 | - | -
Glycine-cleavage complex | Glycine + H+ + Lipoylprotein S2X → S Aminomethyldihydrolipoylprotein CH6NS2X + CO2 | cytosol | 1.4.4.2 | NODE_2317_length_13393_cov_23_974959 | -
Serine racemase | L-Serine ⇌ D-Serine | cytosol | 5.1.1.10, 5.1.1.18 | NODE_23510_length_3830_cov_23_021457 | -